Cardiolipin Biosynthesis CL(15:0/a-15:0/i-15:0/a-25:0) (SMP0300535)

Organism: Mus musculus
Category: Metabolite Pathway / Metabolic

Description
Cardiolipin (CL) is an important component of the inner mitochondrial membrane where it constitutes about 20% of the total lipid composition. It is essential for the optimal function of numerous enzymes that are involved in mitochondrial energy metabolism (Wikipedia). Cardiolipin biosynthesis occurs mainly in the mitochondria, but there also exists an alternative synthesis route for CDP-diacylglycerol that takes place in the endoplasmic reticulum. This second route may supplement this pathway. All membrane-localized enzymes are coloured dark green in the image. First, dihydroxyacetone phosphate (or glycerone phosphate) from glycolysis is used by the cytosolic enzyme glycerol-3-phosphate dehydrogenase [NAD(+)] to synthesize sn-glycerol 3-phosphate. Second, the mitochondrial outer membrane enzyme glycerol-3-phosphate acyltransferase esterifies an acyl-group to the sn-1 position of sn-glycerol 3-phosphate to form 1-acyl-sn-glycerol 3-phosphate (lysophosphatidic acid or LPA). Third, the enzyme 1-acyl-sn-glycerol-3-phosphate acyltransferase converts LPA into phosphatidic acid (PA or 1,2-diacyl-sn-glycerol 3-phosphate) by esterifying an acyl-group to the sn-2 position of the glycerol backbone. PA is then transferred to the inner mitochondrial membrane to continue cardiolipin synthesis. Fourth, magnesium-dependent phosphatidate cytidylyltransferase catalyzes the conversion of PA into CDP-diacylglycerol. Fifth, CDP-diacylglycerol--glycerol-3-phosphate 3-phosphatidyltransferase synthesizes phosphatidylglycerophosphate (PGP). Sixth, phosphatidylglycerophosphatase and protein-tyrosine phosphatase dephosphorylates PGP to form phosphatidylglycerol (PG). Last, cardiolipin synthase catalyzes the synthesis of cardiolipin by transferring a phosphatidyl group from a second CDP-diacylglycerol to PG. It requires a divalent metal cation cofactor.

Proteins
Glycerol-3-phosphate dehydrogenase [NAD(+)], cytoplasmic (Gpd1, P13707); Glycerol-3-phosphate dehydrogenase [NAD(+)], cytoplasmic (Gpd1, Q5DTS5); 1-Acyl-sn-glycerol-3-phosphate acyltransferase epsilon (Agpat5, Q9D1E8); 1-acyl-sn-glycerol-3-phosphate acyltransferase epsilon (Agpat5, Q8CGN6); Phosphatidate cytidylyltransferase 2 (Cds2, Q99L43); Phosphatidate cytidylyltransferase 2 (Cds2, Q6NSU1); CDP-diacylglycerol--glycerol-3-phosphate 3-phosphatidyltransferase, mitochondrial (Pgs1, Q8BHF7); CDP-diacylglycerol--glycerol-3-phosphate 3-phosphatidyltransferase, mitochondrial (Pgs1, Q8R4R7); Phosphatidylglycerophosphatase and protein-tyrosine phosphatase 1 (Ptpmt1, Q66GT5); Phosphatidylglycerophosphatase and protein-tyrosine phosphatase 1 (Ptpmt1, Q9D622); Glycerol-3-phosphate acyltransferase; Cardiolipin synthase

Genes in the diagram
Gpam, Crls1

Metabolites
CDP-DG(15:0/15:0); Coenzyme A; Cytidine monophosphate; Cytidine triphosphate; Dihydroxyacetone phosphate; Glycerol 3-phosphate; Hydrogen Ion; LysoPA(15:0/0:0); NAD; NADH; Oleoyl-CoA; PA(15:0/15:0); PG(16:0/16:0); PGP(15:0/15:0); Phosphate; Pyrophosphate; Tetradecanoyl-CoA ; Water

Reactions among these elements
1. Dihydroxyacetone phosphate + NADH => Glycerol 3-phosphate + NAD; catalysed by Glycerol-3-phosphate dehydrogenase [NAD(+)], cytoplasmic (Gpd1)
2. CDP-DG(15:0/15:0) + Glycerol 3-phosphate => PGP(15:0/15:0) + Cytidine monophosphate; catalysed by CDP-diacylglycerol--glycerol-3-phosphate 3-phosphatidyltransferase, mitochondrial

References
PMID 3027100, PMID 3755721, PMID 3015943, PMID 1721057, PMID 16682971, PMID 16141072